Purine catabolism in Acinetobacter baumannii OIFC035
Subsystem of AGORA2 Acinetobacter baumannii OIFC035, a genome-scale metabolic model of Acinetobacter baumannii OIFC035, version 2.01. It holds 13 reactions and 13 genes.

1. 5aizc decarboxylase (5AIZCDC), EC 4.1.1.21
   5-amino-1-(5-phospho-D-ribosyl)imidazole-4-carboxylate + H+ => 5-amino-1-(5-phospho-D-ribosyl)imidazole + CO2  (cytosol)
   Genes: (ACIN5035_RS19730 and ACIN5035_RS19725) or ACIN5035_RS19725 or ACIN5035_RS19730

2. Adenosine Deaminase (ADA), EC 3.5.4.4
   Adenosine + H2O + H+ => Inosine + Ammonium  (cytosol)
   Genes: ACIN5035_RS20645 or ACIN5035_RS04835

3. Purine-Nucleoside Phosphorylase (Inosine) (PUNP5), EC 2.4.2.1, 2.4.2.15
   Inosine + phosphate <=> Hypoxanthine + alpha-D-Ribose 1-phosphate  (cytosol)
   Genes: ACIN5035_RS08335

4. Purine-Nucleoside Phosphorylase (Deoxyinosine) (PUNP6), EC 2.4.2.1, 2.4.2.4
   Deoxyinosine + phosphate <=> 2-Deoxy-D-ribose 1-phosphate + Hypoxanthine  (cytosol)
   Genes: ACIN5035_RS08335

5. Purine-Nucleoside Phosphorylase (Deoxyadenosine) (PUNP2), EC 2.4.2.1
   2-deoxyadenosine + phosphate <=> 2-Deoxy-D-ribose 1-phosphate + Adenine  (cytosol)
   Genes: ACIN5035_RS08335

6. Purine-Nucleoside Phosphorylase (Deoxyguanosine) (PUNP4), EC 2.4.2.1, 2.4.2.4
   Deoxyguanosine + phosphate <=> 2-Deoxy-D-ribose 1-phosphate + Guanine  (cytosol)
   Genes: ACIN5035_RS08335

7. Guanine Deaminase (GUAD), EC 3.5.4.3
   Guanine + H2O + H+ => Ammonium + Xanthine  (cytosol)
   Genes: ACIN5035_RS19780

8. xanthine phosphoribosyltransferase (XPPT), EC 2.4.2.22, 2.4.2.8
   5-Phospho-alpha-D-ribose 1-diphosphate + Xanthine => Diphosphate + Xanthosine 5-phosphate  (cytosol)
   Genes: ACIN5035_RS19790 or ACIN5035_RS19085

9. Xanthine:NAD+ Oxidoreductase (r0502), EC 1.17.1.4
   H2O + NAD+ + Xanthine => H+ + NADH + Urate  (cytosol)
   Genes: ACIN5035_RS06930 and ACIN5035_RS06925 and ACIN5035_RS06930

10. Purine-Nucleoside Phosphorylase (Guanosine) (PUNP3), EC 2.4.2.1, 2.4.2.15
   Guanosine + phosphate <=> Guanine + alpha-D-Ribose 1-phosphate  (cytosol)
   Genes: ACIN5035_RS08335

11. Allantoate amidinohydrolase (ALLTAH), EC 3.5.3.4
   allantoate + H2O <=> (-)-Ureidoglycolate + Urea  (cytosol)
   Genes: ACIN5035_RS08675

12. (S)(+)-Allantoin racemase (ALLTNR)
   Allantoin <=> (R)-Allantoin  (cytosol)
   Genes: ACIN5035_RS15770

13. 5-Nucleotidase (IMP) (NTD11), EC 3.1.3.5, 3.1.3.99
   H2O + IMP => Inosine + phosphate  (cytosol)
   Genes: ACIN5035_RS18720